Cardiolipin Biosynthesis CL(14:0/a-15:0/16:0/a-25:0) (SMP0202624)

Organism: Homo sapiens
Category: Metabolite Pathway / Metabolic

Summary
Cardiolipin (CL) is an important component of the inner mitochondrial membrane where it constitutes about 20% of the total lipid composition. It is essential for the optimal function of numerous enzymes that are involved in mitochondrial energy metabolism (Wikipedia). Cardiolipin biosynthesis occurs mainly in the mitochondria, but there also exists an alternative synthesis route for CDP-diacylglycerol that takes place in the endoplasmic reticulum. This second route may supplement this pathway. All membrane-localized enzymes are coloured dark green in the image. First, dihydroxyacetone phosphate (or glycerone phosphate) from glycolysis is used by the cytosolic enzyme glycerol-3-phosphate dehydrogenase [NAD(+)] to synthesize sn-glycerol 3-phosphate. Second, the mitochondrial outer membrane enzyme glycerol-3-phosphate acyltransferase esterifies an acyl-group to the sn-1 position of sn-glycerol 3-phosphate to form 1-acyl-sn-glycerol 3-phosphate (lysophosphatidic acid or LPA). Third, the enzyme 1-acyl-sn-glycerol-3-phosphate acyltransferase converts LPA into phosphatidic acid (PA or 1,2-diacyl-sn-glycerol 3-phosphate) by esterifying an acyl-group to the sn-2 position of the glycerol backbone. PA is then transferred to the inner mitochondrial membrane to continue cardiolipin synthesis. Fourth, magnesium-dependent phosphatidate cytidylyltransferase catalyzes the conversion of PA into CDP-diacylglycerol. Fifth, CDP-diacylglycerol--glycerol-3-phosphate 3-phosphatidyltransferase synthesizes phosphatidylglycerophosphate (PGP). Sixth, phosphatidylglycerophosphatase and protein-tyrosine phosphatase dephosphorylates PGP to form phosphatidylglycerol (PG). Last, cardiolipin synthase catalyzes the synthesis of cardiolipin by transferring a phosphatidyl group from a second CDP-diacylglycerol to PG. It requires a divalent metal cation cofactor.